Monoterpenoid biosynthesis in Mycobacterium longobardum
Subsystem of 1108812.3 (emmamglass/ProbioticsAndWomensHealth), a genome-scale metabolic model of Mycobacterium longobardum. It holds 6 reactions and 9 genes.
The model file names no subsystems; reactions are grouped by the subsystem or pathway that their identifiers have in BiGG, VMH, KEGG or MetaCyc, so a group may be only a fragment of its pathway.
The model names genes by KEGG entries, such as hea:HL652_05835. These are probably homologs, not this organism's own genes.

1. (+)-trans-carveol: NAD+ oxidoreductase, EC 1.1.1.275
   (+)-trans-Carveol + NAD <=> Carvol + NADH + H+  (cytosol)
   Genes: hea:HL652_05835 or mxe:MYXE_10650 or fal:FRAAL2525 or mjl:Mjls_3768 or mhib:MHIB_28380

2. Carveol Dehydrogenase, EC 1.1.1.243
   (-)-trans-Carveol + NADP <=> NADPH + H+ + Carvol  (cytosol)
   Genes: rop:ROP_46670

3. (+)-linalool,NADH:oxygen oxidoreductase (8-hydroxylating), EC 1.14.13.151
   (+)-Linalool + NADH + O2 + H+ => (E)-3,7-Dimethylocta-1,6-diene-3,8-diol + H2O + NAD  (cytosol)
   Genes: nar:Saro_0759 or sur:STAUR_6105 or pla:Plav_0029

4. 8-hydroxylinalool,NADH:oxygen 8-oxidoreductase, EC 1.14.13.-, 1.14.13.151
   NADH + O2 + H+ + (E)-3,7-Dimethylocta-1,6-diene-3,8-diol => (2E)-6-hydroxy-2,6-dimethylocta-2,7-dienal + 2 H2O + NAD  (cytosol)
   Genes: nar:Saro_0759 or sur:STAUR_6105 or pla:Plav_0029

5. (-)-linalool,NADH:oxygen oxidoreductase (8-hydroxylating), EC 1.14.13.151
   (-)-3,7-dimethyl-1,6-octadien-3-ol + NADH + O2 + H+ => H2O + NAD + (E)-3,7-Dimethylocta-1,6-diene-3,8-diol  (cytosol)
   Genes: nar:Saro_0759 or sur:STAUR_6105 or pla:Plav_0029

6. Geranyl-Diphosphate Diphosphate-Lyase [Cyclizing, (-)-Endo-Fenchol-Forming], EC 4.2.3.10
   H2O + Geranyldiphosphate <=> Fenchyl alcohol + PPi + H+  (cytosol)